One subsystem of Generated by homology with MetaCyc database (JunGeng/Microbiota-D3), a genome-scale metabolic model of Edwardsiella tarda: 6 reactions and 7 genes.

- L-glutamate ⇌ D-glutamate in the system. glutamate racemase (EC 5.1.1.3), encoded by WP_005280651.1. Rhea 12816; KEGG R00260.
- ATP + UDP-N-acetyl-alpha-D-muramoyl-L-alanine + D-glutamate → ADP + H+ + phosphate + UDP-N-acetyl-alpha-D-muramoyl-L-alanyl-D-glutamate in the system. UDP-N-acetylmuramoylalanine--D-glutamate ligase;UDP-N-acetylmuramoyl-L-alaninemdashD-glutamate ligase (EC 6.3.2.9), encoded by murD. Rhea 16430; KEGG R02783.
- ATP + 2 D-alanine → ADP + D-alanyl-D-alanine + H+ + phosphate in the system. D-alanine-D-alanine ligase;D-alaninemdashD-alanine ligase;D-alanine--D-alanine ligase;D-alanine:D-alanine ligase (EC 6.3.2.4), encoded by ddlA or K8O98_RS05145. Rhea 11224; KEGG R01150.
- phosphoenolpyruvate + UDP-N-acetyl-alpha-D-glucosamine → phosphate + UDP-N-acetyl-alpha-D-glucosamine-enolpyruvate in the system. UDP-N-acetylglucosamine 1-carboxyvinyltransferase;UDP-N-acetylglucosamine enolpyruvyl transferase (EC 2.5.1.7), encoded by murA. Rhea 18682; KEGG R00660.
- NADPH + H+ + UDP-N-acetyl-alpha-D-glucosamine-enolpyruvate → NADP+ + UDP-N-acetyl-alpha-D-muramate in the system. UDP-N-acetylenolpyruvylglucosamine reductase;UDP-N-acetylenolpyruvoylglucosamine reductase (EC 1.3.1.98), encoded by murB. Rhea 12250; KEGG R03192.
- ATP + L-alanine + UDP-N-acetyl-alpha-D-muramate → ADP + UDP-N-acetyl-alpha-D-muramoyl-L-alanine + H+ + phosphate in the system. UDP-N-acetylmuramatemdashL-alanine ligase;UDP-N-acetylmuramate--L-alanine ligase;UDP-N-acetylmuramoyl--L-alanine ligase (EC 6.3.2.8), encoded by murC. Rhea 23373; KEGG R03193.

Genes: WP_005280651.1, ddlA, K8O98_RS05145, murB, murA, murD, murC

Subsystem: UDP-N-acetylmuramoyl-pentapeptide biosynthesis II (lysine-containing)